Cardiolipin Biosynthesis CL(18:4(6Z,9Z,12Z,15Z)/18:0/16:0/14:0) (SMP0297542)

Organism: Mus musculus
Category: Metabolite Pathway / Metabolic

Summary:
Cardiolipin (CL) is an important component of the inner mitochondrial membrane where it constitutes about 20% of the total lipid composition. It is essential for the optimal function of numerous enzymes that are involved in mitochondrial energy metabolism (Wikipedia). Cardiolipin biosynthesis occurs mainly in the mitochondria, but there also exists an alternative synthesis route for CDP-diacylglycerol that takes place in the endoplasmic reticulum. This second route may supplement this pathway. All membrane-localized enzymes are coloured dark green in the image. First, dihydroxyacetone phosphate (or glycerone phosphate) from glycolysis is used by the cytosolic enzyme glycerol-3-phosphate dehydrogenase [NAD(+)] to synthesize sn-glycerol 3-phosphate. Second, the mitochondrial outer membrane enzyme glycerol-3-phosphate acyltransferase esterifies an acyl-group to the sn-1 position of sn-glycerol 3-phosphate to form 1-acyl-sn-glycerol 3-phosphate (lysophosphatidic acid or LPA). Third, the enzyme 1-acyl-sn-glycerol-3-phosphate acyltransferase converts LPA into phosphatidic acid (PA or 1,2-diacyl-sn-glycerol 3-phosphate) by esterifying an acyl-group to the sn-2 position of the glycerol backbone. PA is then transferred to the inner mitochondrial membrane to continue cardiolipin synthesis. Fourth, magnesium-dependent phosphatidate cytidylyltransferase catalyzes the conversion of PA into CDP-diacylglycerol. Fifth, CDP-diacylglycerol--glycerol-3-phosphate 3-phosphatidyltransferase synthesizes phosphatidylglycerophosphate (PGP). Sixth, phosphatidylglycerophosphatase and protein-tyrosine phosphatase dephosphorylates PGP to form phosphatidylglycerol (PG). Last, cardiolipin synthase catalyzes the synthesis of cardiolipin by transferring a phosphatidyl group from a second CDP-diacylglycerol to PG. It requires a divalent metal cation cofactor.

References:
PMID 3027100, PMID 3755721, PMID 3015943, PMID 1721057, PMID 16682971, PMID 16141072